De Novo Triacylglycerol Biosynthesis TG(20:3(8Z,11Z,14Z)/18:3(6Z,9Z,12Z)/22:6(4Z,7Z,10Z,13Z,16Z,19Z)) (PW143118)

Organism: Mus musculus
Category: Metabolic
Propagated by homology from PW035955

Summary
A triglyceride (TG, triacylglycerol, TAG, or triacylglyceride) is an ester derived from glycerol and three fatty acids. Triglycerides are the main constituents of body fat in humans and other animals, as well as vegetable fat. They are also present in the blood to enable the bidirectional transference of adipose fat and blood glucose from the liver, and are a major component of human skin oils. (Wikipedia) De novo biosynthesis of triglycerides is also known as the phosphatidic acid pathway, and it is mainly associated with the liver and adipose tissue. All membrane-localized enzymes are coloured dark green in the image. First, dihydroxyacetone phosphate (or glycerone phosphate) from glycolysis is used by the cytosolic enzyme glycerol-3-phosphate dehydrogenase [NAD(+)] to synthesize sn-glycerol 3-phosphate. Second, the mitochondrial outer membrane enzyme glycerol-3-phosphate acyltransferase esterifies an acyl-group to the sn-1 position of sn-glycerol 3-phosphate to form 1-acyl-sn-glycerol 3-phosphate (lysophosphatidic acid or LPA). The next three steps are localized to the endoplasmic reticulum membrane. The enzyme 1-acyl-sn-glycerol-3-phosphate acyltransferase converts LPA into phosphatidic acid (1,2-diacyl-sn-glycerol 3-phosphate) by esterifying an acyl-group to the sn-2 position of the glycerol backbone. Next, magnesium-dependent phosphatidate phosphatase catalyzes the conversion of phosphatidic acid into diacylglycerol. Last, the enzyme diacylglycerol O-acyltransferase synthesizes triacylglycerol from diacylglycerol and a fatty acyl-CoA.

Reactions among these elements
1. Dihydroxyacetone phosphate + NADH => Glycerol 3-phosphate + NAD; catalysed by Glycerol-3-phosphate dehydrogenase [NAD(+)], cytoplasmic (Gpd1)
2. Dihomo-γ-Linolenoyl-CoA + Glycerol 3-phosphate => Coenzyme A + LysoPA(20:3(8Z,11Z,14Z)/0:0); catalysed by Glycerol-3-phosphate acyltransferase (Gpam)
3. LysoPA(20:3(8Z,11Z,14Z)/0:0) + γ-Linolenoyl-CoA => Coenzyme A + PA(20:3(8Z,11Z,14Z)/18:3(6Z,9Z,12Z)); catalysed by 1-Acyl-sn-glycerol-3-phosphate acyltransferase
4. PA(20:3(8Z,11Z,14Z)/18:3(6Z,9Z,12Z)) + Water => DG(20:3(8Z,11Z,14Z)/18:3(6Z,9Z,12Z)/0:0) + Phosphate; catalysed by Phosphatidate phosphatase
5. DG(20:3(8Z,11Z,14Z)/18:3(6Z,9Z,12Z)/0:0) + Docosahexaenoyl-CoA => TG(20:3(8Z,11Z,14Z)/18:3(6Z,9Z,12Z)/22:6(4Z,7Z,10Z,13Z,16Z,19Z)) + Coenzyme A; catalysed by Diacylglycerol O-acyltransferase

Proteins
Glycerol-3-phosphate dehydrogenase [NAD(+)], cytoplasmic (Gpd1, P13707); Glycerol-3-phosphate dehydrogenase [NAD(+)], cytoplasmic (Gpd1, Q5DTS5); Glycerol-3-phosphate acyltransferase; 1-acyl-sn-glycerol-3-phosphate acyltransferase

Genes in the diagram
Gpam, Agpat1, Lpin1, Dgat1

Metabolites
Coenzyme A; DG(20:3(8Z,11Z,14Z)/18:3(6Z,9Z,12Z)/0:0); Dihomo-γ-Linolenoyl-CoA; Dihydroxyacetone phosphate; Docosahexaenoyl-CoA; Glycerol 3-phosphate; Hydrogen Ion; LysoPA(20:3(8Z,11Z,14Z)/0:0); NAD; NADH; PA(20:3(8Z,11Z,14Z)/18:3(6Z,9Z,12Z)); Phosphate; TG(20:3(8Z,11Z,14Z)/18:3(6Z,9Z,12Z)/22:6(4Z,7Z,10Z,13Z,16Z,19Z)); Water; γ-Linolenoyl-CoA